Cardiolipin Biosynthesis CL(20:4(8Z,11Z,14Z,17Z)/20:2(11Z,14Z)/18:2(9Z,12Z)/18:2(9Z,12Z)) (SMP0029813, PW030690)

Organism: Homo sapiens
Category: Metabolite Pathway / Metabolic

Summary:
Cardiolipin (CL) is an important component of the inner mitochondrial membrane where it constitutes about 20% of the total lipid composition. It is essential for the optimal function of numerous enzymes that are involved in mitochondrial energy metabolism. (Wikipedia) Cardiolipin biosynthesis occurs mainly in the mitochondria, but there also exists an alternative synthesis route for CDP-diacylglycerol that takes place in the endoplasmic reticulum. This second route may supplement this pathway. All membrane-localized enzymes are coloured dark green in the image. First, dihydroxyacetone phosphate (or glycerone phosphate) from glycolysis is used by the cytosolic enzyme glycerol-3-phosphate dehydrogenase [NAD(+)] to synthesize sn-glycerol 3-phosphate. Second, the mitochondrial outer membrane enzyme glycerol-3-phosphate acyltransferase esterifies an acyl-group to the sn-1 position of sn-glycerol 3-phosphate to form 1-acyl-sn-glycerol 3-phosphate (lysophosphatidic acid or LPA). Third, the enzyme 1-acyl-sn-glycerol-3-phosphate acyltransferase converts LPA into phosphatidic acid (PA or 1,2-diacyl-sn-glycerol 3-phosphate) by esterifying an acyl-group to the sn-2 position of the glycerol backbone. PA is then transferred to the inner mitochondrial membrane to continue cardiolipin synthesis. Fourth, magnesium-dependent phosphatidate cytidylyltransferase catalyzes the conversion of PA into CDP-diacylglycerol. Fifth, CDP-diacylglycerol--glycerol-3-phosphate 3-phosphatidyltransferase synthesizes phosphatidylglycerophosphate (PGP). Sixth, phosphatidylglycerophosphatase and protein-tyrosine phosphatase dephosphorylates PGP to form phosphatidylglycerol (PG). Last, cardiolipin synthase catalyzes the synthesis of cardiolipin by transferring a phosphatidyl group from a second CDP-diacylglycerol to PG. It requires a divalent metal cation cofactor.

Reactions:
1. NADH + Dihydroxyacetone phosphate + Hydrogen Ion => NAD + Glycerol 3-phosphate; catalysed by Glycerol-3-phosphate dehydrogenase [NAD(+)], cytoplasmic (GPD1)
2. Eicosatetraenoyl-CoA + Glycerol 3-phosphate => Coenzyme A + LPA(20:4(8Z,11Z,14Z,17Z)/0:0); catalysed by Glycerol-3-phosphate acyltransferase 1, mitochondrial (GPAM)
3. LPA(20:4(8Z,11Z,14Z,17Z)/0:0) + Eicosadienoyl-CoA => Coenzyme A + PA(20:4(8Z,11Z,14Z,17Z)/20:2(11Z,14Z)); catalysed by 1-acyl-sn-glycerol-3-phosphate acyltransferase epsilon (AGPAT5)
4. Cytidine triphosphate + PA(20:4(8Z,11Z,14Z,17Z)/20:2(11Z,14Z)) => CDP-DG(20:4(8Z,11Z,14Z,17Z)/20:2(11Z,14Z)) + Pyrophosphate; catalysed by Phosphatidate cytidylyltransferase 2 (CDS2); EC 2.7.7.41
5. CDP-DG(20:4(8Z,11Z,14Z,17Z)/20:2(11Z,14Z)) + Glycerol 3-phosphate => Cytidine monophosphate + PGP(20:4(8Z,11Z,14Z,17Z)/20:2(11Z,14Z)); catalysed by CDP-diacylglycerol--glycerol-3-phosphate 3-phosphatidyltransferase, mitochondrial (PGS1); EC 2.7.8.5
6. Water + PGP(20:4(8Z,11Z,14Z,17Z)/20:2(11Z,14Z)) => PG(20:4(8Z,11Z,14Z,17Z)/20:2(11Z,14Z)) + Phosphate; catalysed by Phosphatidylglycerophosphatase and protein-tyrosine phosphatase 1 (PTPMT1)
7. PG(20:4(8Z,11Z,14Z,17Z)/20:2(11Z,14Z)) + CDP-DG(18:2(9Z,12Z)/18:2(9Z,12Z)) => Cytidine monophosphate + CL(20:4(8Z,11Z,14Z,17Z)/20:2(11Z,14Z)/18:2(9Z,12Z)/18:2(9Z,12Z)); catalysed by Cardiolipin synthase (CRLS1)

Linked pathways:
Glycolysis via Dihydroxyacetone phosphate

Proteins:
Phosphatidate cytidylyltransferase 2 (CDS2, O95674); Cardiolipin synthase (CRLS1, Q9UJA2); CDP-diacylglycerol--glycerol-3-phosphate 3-phosphatidyltransferase, mitochondrial (PGS1, Q32NB8); Glycerol-3-phosphate acyltransferase 1, mitochondrial (GPAM, Q9HCL2); Glycerol-3-phosphate dehydrogenase [NAD(+)], cytoplasmic (GPD1, P21695); Phosphatidylglycerophosphatase and protein-tyrosine phosphatase 1 (PTPMT1, Q8WUK0); 1-acyl-sn-glycerol-3-phosphate acyltransferase epsilon (AGPAT5, Q9NUQ2)

Metabolites:
CDP-DG(18:2(9Z,12Z)/18:2(9Z,12Z)); CDP-DG(20:4(8Z,11Z,14Z,17Z)/20:2(11Z,14Z)); CL(20:4(8Z,11Z,14Z,17Z)/20:2(11Z,14Z)/18:2(9Z,12Z)/18:2(9Z,12Z)); Coenzyme A; Cytidine monophosphate; Cytidine triphosphate; Dihydroxyacetone phosphate; Eicosadienoyl-CoA; Eicosatetraenoyl-CoA; Glycerol 3-phosphate; Hydrogen Ion; LPA(20:4(8Z,11Z,14Z,17Z)/0:0); NAD; NADH; PA(20:4(8Z,11Z,14Z,17Z)/20:2(11Z,14Z)); PG(20:4(8Z,11Z,14Z,17Z)/20:2(11Z,14Z)); PGP(20:4(8Z,11Z,14Z,17Z)/20:2(11Z,14Z)); Phosphate; Pyrophosphate; Water

References:
PMID 16678169, PMID 21173190, PMID 22409430, PMID 18238778, PMID 16460752, PMID 24549054, PMID 7772607, PMID 14702039, PMID 17974005